Bacillus_megaterium_DSM319_SEED_model (yw595/SEED): Tyrosine metabolism
Organism: Priestia megaterium
3 reactions and 3 genes.
The model file names no subsystems; reactions are grouped by the subsystem or pathway that their identifiers have in BiGG, VMH, KEGG or MetaCyc, so a group may be only a fragment of its pathway.

1. 4-hydroxyphenylacetate,NADH:oxygen oxidoreductase (3-hydroxylating), EC 1.14.13.3
   NADH + O2 + H+ + 4-Hydroxyphenylacetate → H2O + NAD + Homoprotocatechuate  (cytosol)
   Genes: (peg.3560) or (peg.2333)

2. 5-carboxymethyl-2-hydroxymuconic-semialdehyde:NAD+ oxidoreductase, EC 1.2.1.45
   H2O + NAD + 5-Carboxymethyl-2-hydroxymuconic semialdehyde ⇌ NADH + 2 H+ + 5-Carboxymethyl-2-hydroxymuconate  (cytosol)
   Genes: peg.3554

3. 3-Hydroxyphenylacetate,NADH:oxygen oxidoreductase (3-hydroxylating), EC 1.14.13.3
   NADH + O2 + H+ + 3-Hydroxyphenylacetate → H2O + NAD + Homoprotocatechuate  (cytosol)
   Genes: (peg.3560) or (peg.2333)

Genes: peg.3560, peg.2333, peg.3554